A KEGG organism pathway
Organism: Geobacillus sp. JS12 (Prokaryotes > Bacteria > Bacilli > Geobacillus)
Genes are placed on KEGG's reference pathway by orthology. The organism may not use every step.

## Reactions
trans-3-Hydroxycinnamate => trans-2,3-Dihydroxycinnamate. trans-3-Hydroxycinnamate + Oxygen + NADH + H+ <=> trans-2,3-Dihydroxycinnamate + H2O + NAD+ (R06787, EC 1.14.13.127). Catalysed by 3-(3-hydroxy-phenyl)propionate hydroxylase: A0V43_04615, A0V43_04720.
Acetaldehyde <=> Acetyl-CoA. Acetaldehyde + CoA + NAD+ <=> Acetyl-CoA + NADH + H+ (R00228, EC 1.2.1.10). Catalysed by acetaldehyde dehydrogenase: A0V43_04650.
Phenylacetyl-CoA => 2-(1,2-Epoxy-1,2-dihydrophenyl)acetyl-CoA. Phenylacetyl-CoA + Oxygen + NADPH + H+ <=> 2-(1,2-Epoxy-1,2-dihydrophenyl)acetyl-CoA + H2O + NADP+ (R09838, EC 1.14.13.149). Catalysed by ring-1,2-phenylacetyl-CoA epoxidase subunit PaaA: A0V43_07640, paaA (A0V43_07870); ring-1,2-phenylacetyl-CoA epoxidase subunit PaaB: A0V43_07865; ring-1,2-phenylacetyl-CoA epoxidase subunit PaaC: A0V43_07860; ring-1,2-phenylacetyl-CoA epoxidase subunit PaaD: A0V43_07855.
2-(1,2-Epoxy-1,2-dihydrophenyl)acetyl-CoA <=> 2-Oxepin-2(3H)-ylideneacetyl-CoA (R09837, EC 5.3.3.18). Catalysed by 2-(1,2-epoxy-1,2-dihydrophenyl)acetyl-CoA isomerase: A0V43_05715, A0V43_07840.
3-Oxo-5,6-dehydrosuberyl-CoA => 5-Carboxy-2-pentenoyl-CoA. 3-Oxo-5,6-dehydrosuberyl-CoA + CoA <=> 5-Carboxy-2-pentenoyl-CoA + Acetyl-CoA (R09839, EC 2.3.1.223). Catalysed by 2-(1,2-epoxy-1,2-dihydrophenyl)acetyl-CoA isomerase: A0V43_05715, A0V43_07840.
5-Carboxy-2-pentenoyl-CoA => (3S)-3-Hydroxyadipyl-CoA. 5-Carboxy-2-pentenoyl-CoA + H2O <=> (3S)-3-Hydroxyadipyl-CoA (R06942, EC 4.2.1.17). Catalysed by enoyl-CoA hydratase: A0V43_07845.
(3S)-3-Hydroxyadipyl-CoA => 3-Oxoadipyl-CoA. (3S)-3-Hydroxyadipyl-CoA + NAD+ <=> 3-Oxoadipyl-CoA + NADH + H+ (R06941, EC 1.1.1.157). Catalysed by 3-hydroxybutyryl-CoA dehydrogenase: A0V43_04560, A0V43_07830, A0V43_14655.
3-(3-Hydroxyphenyl)propanoic acid => 3-(2,3-Dihydroxyphenyl)propanoate. 3-(3-Hydroxyphenyl)propanoic acid + Oxygen + NADH + H+ <=> 3-(2,3-Dihydroxyphenyl)propanoate + H2O + NAD+ (R06786, EC 1.14.13.127). Catalysed by 3-(3-hydroxy-phenyl)propionate hydroxylase: A0V43_04615, A0V43_04720.
Phenylacetyl-CoA => Phenylacetic acid. Phenylacetyl-CoA + H2O <=> Phenylacetic acid + CoA (R09840, EC 3.1.2.-). Catalysed by acyl-CoA thioesterase: A0V43_03970.
Phenylpyruvate <=> L-Phenylalanine. L-Phenylalanine + 2-Oxoglutarate <=> Phenylpyruvate + L-Glutamate (R00694, EC 2.6.1.1, 2.6.1.9). Catalysed by aspartate aminotransferase: A0V43_08835; histidinol-phosphate aminotransferase: A0V43_08965.
D-Phenylalanine <=> Phenylpyruvate. D-Phenylalanine + 2-Oxoglutarate <=> Phenylpyruvate + D-Glutamate (R01582, EC 2.6.1.21). Catalysed by D-alanine transaminase: A0V43_00720.
L-Phenylalanine <=> Phenylpyruvate. L-Phenylalanine + H2O + NAD+ <=> Phenylpyruvate + Ammonia + NADH + H+ (R00688, EC 1.4.1.20). Catalysed by phenylalanine dehydrogenase: A0V43_07810.
L-Phenylalanine => Phenylpyruvate. L-Phenylalanine + H2O + Oxygen <=> Phenylpyruvate + Ammonia + Hydrogen peroxide (R00689, EC 1.4.3.2). Catalysed by L-amino-acid oxidase: A0V43_17230.
L-Phenylalanine => 2-Phenylacetamide. L-Phenylalanine + Oxygen <=> 2-Phenylacetamide + CO2 (R00698, EC 1.11.1.21). Catalysed by catalase-peroxidase: A0V43_05800.

Name of this pathway: Phenylalanine metabolism - Geobacillus sp. JS12
KEGG pathway gej00360
Class: Metabolism > Amino acid metabolism
